Bacteroides_uniformis (ChildrenGutMicrobialGEMs): Propanoate metabolism
Organism: Bacteroides uniformis
6 reactions.

1. Glycerone-phosphate phospho-lyase, EC 4.2.3.3
   Glycerone-phosphate => H+ + Phosphate + 2-Oxopropanal  (cyrosol)

2. (S)-2-Methyl-3-oxopropanoyl-CoA carboxy-lyase, EC 4.1.1.41
   H+ + D-methylmalonyl-CoA => CO2 + Propionyl-CoA  (cyrosol)

3. acetyl-CoA:phosphate acetyltransferase, EC 2.3.1.-
   H+ + Phosphate + Propionyl-CoA <=> CoA + Propionyl phosphate  (cyrosol)

4. ATP:acetate phosphotransferase, EC 2.7.2.1
   H+ + ATP + Propionate <=> ADP + Propionyl phosphate  (cyrosol)

5. Acetyl-CoA:formate C-acetyltransferase, EC 2.3.1.-
   CoA + 2-Oxobutyrate <=> Formate + Propionyl-CoA  (cyrosol)

6. Propane-1,2-diol:NAD+ oxidoreductase, EC 1.1.1.77
   NAD + 1,2-Propanediol <=> H+ + NADH + L-Lactaldehyde  (cyrosol)